Exchange and demand reactions in Synechococcus elongatus PCC 7942 = FACHB-805
Subsystem of iMS837_LA_annotated (SBGlab/GEM-Synechococcus-elongatus-PCC-7942-iMS837), a genome-scale metabolic model of Synechococcus elongatus PCC 7942 = FACHB-805. It holds 50 reactions.

Boundary reactions, extracellular, both ways: H2O; Oxygen; CO2; Cobalt ion; Zinc; Sulfate; Calcium; ammonium ion; Manganese; HCO3-; Magnesium; Copper; Potassium; Nitrate; Fe3+; Molybdate; Sodium; H+; Orthophosphate; photon (400nm-420nm); photon (420nm-440nm); photon (440nm-460nm); photon (460nm-480nm); photon (480nm-500nm); photon (500nm-520nm); photon (520nm-540nm); photon (540nm-560nm); photon (560nm-580nm); photon (580nm-600nm); photon (600nm-620nm); photon (620nm-640nm); photon (640nm-660nm); photon (660nm-680nm); photon (680nm-700nm).
Boundary reactions, extracellular, leaves the system: Spermidine; L-Arginine; L-Glutamine; Putrescine; Fe2+; Nickel; Cyanate; Methanol; Chloride; α-lineloyl (n-C18:3); Oleoyl.
Boundary reactions, cytosol, leaves the system: Fumarate; 2-Oxoglutarate; L-Leucine; α-lineloyl (n-C18:3); Oleoyl.